AGORA2 Streptococcus agalactiae MRI Z1 202: Exchange/demand reaction
Organism: Streptococcus agalactiae MRI Z1 202
479 reactions and 120 genes.

- ATP + H2O => ADP + H+ + phosphate in the cytosol. Demand for ATP, Cytosolic, no gene assigned. MetaNetX MNXR892.
- => DNA replication in the cytosol. DNA replication, encoded by (SAG0115_RS0104840 or dnaA) and SAG0115_RS0102360 and (SAG0115_RS0100275 or WP_000734875.1) and (WP_000134193.1 or QOR44_RS03030 or SAG0115_RS0101695) and SAG0115_RS0101435 and SAG0115_RS0104405 and (SAG0115_RS0103390 or WP_000246611.1) and unknown gene and SAG0115_RS0102055 and (SAG0115_RS0103075 or WP_001152978.1) and SAG0115_RS0104845 and (WP_000221690.1 or SAG0115_RS0109285) and SAG0115_RS0109155 and SAG0115_RS0102565 and (SAG0115_RS0100010 or SAG0115_RS0102980) and SAG0115_RS0104330 and SAG0115_RS0108705 and (SAG0115_RS0109280 or WP_000351874.1) and SAG0115_RS0104400 and unknown gene and SAG0115_RS0109375 and SAG0115_RS0107935 and SAG0115_RS0102670.
- => Protein biosynthesis in the cytosol. Protein biosynthesis, encoded by SAG0115_RS0108935 and SAG0115_RS0105085 and SAG0115_RS0105190 and SAG0115_RS0105195 and SAG0115_RS0100620 and (SAG0115_RS0105145 or SAG0115_RS0106275) and SAG0115_RS0108710 and SAG0115_RS0105155 and SAG0115_RS0100800 and SAG0115_RS0105115 and SAG0115_RS0109610 and SAG0115_RS0108375 and SAG0115_RS0101340 and SAG0115_RS0105170 and SAG0115_RS0103025 and SAG0115_RS0100025 and SAG0115_RS0104645 and SAG0115_RS0105150 and SAG0115_RS0105075 and SAG0115_RS0102775 and SAG0115_RS0107725 and SAG0115_RS0102470 and SAG0115_RS0101130 and SAG0115_RS0108380 and SAG0115_RS0107515 and SAG0115_RS0105160 and SAG0115_RS0105180 and SAG0115_RS0100265 and SAG0115_RS0105125 and SAG0115_RS0107520 and SAG0115_RS0106350 and SAG0115_RS0107495 and SAG0115_RS0106355 and SAG0115_RS0108105 and SAG0115_RS0105200 and SAG0115_RS0101585 and unknown gene and SAG0115_RS0104900 and SAG0115_RS0105205 and SAG0115_RS0107260 and SAG0115_RS0108940 and SAG0115_RS0101615 and SAG0115_RS0100500 and SAG0115_RS0100020 and SAG0115_RS0100495 and SAG0115_RS0107530 and SAG0115_RS0102180 and SAG0115_RS0100560 and SAG0115_RS0105165 and SAG0115_RS0108700 and SAG0115_RS0105210 and SAG0115_RS0105120 and SAG0115_RS0105135 and SAG0115_RS0105090 and SAG0115_RS0102765 and SAG0115_RS0106085 and SAG0115_RS0109445 and unknown gene and SAG0115_RS0107715 and SAG0115_RS0101990 and SAG0115_RS0104785 and SAG0115_RS0107525 and SAG0115_RS0106655 and SAG0115_RS0106470 and SAG0115_RS0104630 and SAG0115_RS0101540 and (fmt or SAG0115_RS0107940) and SAG0115_RS0105175 and SAG0115_RS0108310 and SAG0115_RS0106010 and SAG0115_RS0108335 and SAG0115_RS0105215 and SAG0115_RS0105130 and SAG0115_RS0108930 and SAG0115_RS0105140 and SAG0115_RS0105185 and SAG0115_RS0100570.
- => RNA transcription in the cytosol. RNA transcription, encoded by (SAG0115_RS0100280 or rpoD) and SAG0115_RS0105080 and (WP_000754611.1 or SAG0115_RS0101065) and SAG0115_RS0108125 and SAG0115_RS0108120 and SAG0115_RS0100915 and unknown genes and SAG0115_RS0100215 and SAG0115_RS0102030 and SAG0115_RS0102035 and SAG0115_RS0102050 and SAG0115_RS0100650.
Boundary reactions, cytosol, leaves the system: 5-deoxyribose; 5-Methylthio-D-ribose; Hydroquinone; Sodium; Biotin; 5-Deoxyadenosine; teichuronic acid (GlcA + GalNac, 45 repeating unit).
Boundary reactions, cytosol, both ways: 4,5-dihydroxy-2,3-pentanedione; Produced biomass; Peptidoglycan polymer (n-1 subunits); Sulfur.
Boundary reactions, extracellular space, both ways: 1-hydroxy S-ibuprofen; 1-hydroxy S-ibuprofen-glucuronide; 1-OH-midazolam-glucuronide; 1-OH-midazolam; meso-2,6-Diaminoheptanedioate; 2-hydroxy-atorvastatin-acid / ortho-hydroxy-atorvastatin acid; 2-hydroxy-atorvastatin-acyl-glucuronide; 2-hydroxy-atorvastatin-lactone / ortho-hydroxy-atorvastatin lactone; 2-hydroxy-atorvastatin-lactone-glucuronide; 2-hydroxy-S-ibuprofen; 2-hydroxy S-ibuprofen-glucuronide; 2-Hydroxycarbamazepine; 2-Hydroxy Carbamazepine Glucuronide; 2-Hydroxymetronidazole; 2-Hydroxymetronidazole Glucuronide; 3-hydroxy S-ibuprofen; 3-hydroxy S-ibuprofen-glucuronide; 3-methoxy-acetaminophen; 3-Hydroxycarbamazepine; 3-Hydroxy Carbamazepine Glucuronide; 3-Hydroxydesloratadine; 3-Hydroxydesloratadine Glucuronide; 3-Hydroxy N-Desethylamiodarone (3-Hydroxy_MDEA) (M8); 3-Hydroxy N-Desethylamiodarone Glucuronide (3-Hydroxy_MDEA_Glc) (M15); 3-Hydroxymorphinan; 3-Hydroxymorphinan O-Glucuronide; 4-Amino-5-hydroxymethyl-2-methylpyrimidine; 4-Dehydroxytempol; 4-Dehydroxytempol 1-O-Glucuronide; 4-OH-midazolam-glucuronide; 4-Hydroxydiclofenac; 4-Hydroxydiclofenac Glucuronide; 4-Hydroxybenzyl Ketoprofen; 4-Hydroxybenzyl Ketoprofen Glucuronide; 4-Hydroxy Levamisole (M1); 4-Hydroxy Levamisole Glucuronide; 4-Hydroxymethamphetamine; 4-Hydroxymethamphetamine Glucuronide; 4-Hydroxypropanolol; 4-Hydroxypropranolol Glucuronide; 4-Hydroxytriazolam; 4-Hydroxy Triazolam Glucuronide; 4-Hydroxyvoriconazole; 4-Hydroxyvoriconazole Glucuronide; 4-OH-midazolam; 5-Hydroxy-Sulfapyridine; 5-Hydroxy-Sulfapyridine-O-Glucuronide; 5-hydroxy-fluvastatin; 5-hydroxy-fluvastatin-glucuronide; 6-beta-OH-gliclazide; 6-beta-OH-gliclazide-glucuronide; 6-hydroxy-fluvastatin; 6-hydroxy-fluvastatin-glucuronide; 7-Aminoclonazepam; 7-beta-OH-gliclazide; 7-beta-OH-gliclazide-glucuronide; 7-hydroxy-Efavirenz; 7-hydroxy-Efavirenz Glucuronide; 8,14-Dihydroxyefavirenz; 8,14-Dihydroxyefavirenz Glucuronide; 8-hydroxy-Efavirenz; 8-hydroxy-Efavirenz Glucuronide; chenodeoxycholate; N-Hydroxylated Phenacetin; N-Hydroxylated Phenacetin Glucuronide; R-6-Hydroxywarfarin; R-6-Hydroxywarfarin Glucuronate; R-7-Hydroxywarfarin; R-7-Hydroxy Warfarin Glucuronate; R-8-Hydroxywarfarin; R-8-Hydroxywarfarin Glucuronate; S-4-Hydroxywarfarin; S-4-Hydroxywarfarin Glucuronate; S-6-Hydroxywarfarin; S-6-Hydroxywarfarin Glucuronate; Acetate; Acetyl 4-Aminobenzoylglycine; Acetyl 4-Aminobenzoylglycine Glucuronide; Acetaldehyde; N-acetyl-D-glucosamine; acetaminophen/ paracetamol; Acetaminophen Glucuronide; Acetaminophen glucuronide; N-acetylneuraminate; (R)-Acetoin; Adenine; Adenosylcobalamin; L-alanine; L-alanyl-L-aspartate; L-alanyl-L-glutamine; L-alanyl-L-glutamate; L-alanylglycine; L-alanyl-L-histidine; L-alanyl-L-leucine; L-alanyl-L-threonine; 4-Hydroxyalprazolam; 4-Hydroxyalprazolam Glucuronide; Alpha-Hydroxyalprazolam; Alpha-Hydroxyalprazolam Glucuronide; Desmethylalfentanil (AM14); Desmethylalfentanil Glucuronide (AM14 Glucuronide); AM1c (cyclosporine); AM1c-glucuronide (cyclosporine); N-(4-Hydroxyphenyl)Propanamide (AM5); N-(4-Hydroxyphenyl)Propanamide Glucuronide (AM5 Glucuronide); Desmethylnoralfentanil (AM6); Desmethylnoralfentanil Glucuronide (AM6 Glucuronide); Amiodarone; Carboxylamiodarone (M12); Carboxylamiodarone Glucuronide (M19); Amiodarone Glucuronide (M16); 4-Aminobenzoylglycine; 4-Aminobenzoylglycine Glucuronide; Oxidation Product Of M3 M6; Amantadine M6 Glucuronide; 7-Amino Nitrozepam; L-arabinose; Arbutin; L-arginine; Arsenobetaine; L-asparagine; L-aspartate; atorvastatin-acid; atorvastatin-acyl-glucuronide / G2; atorvastatin-ether-glucuronide -G1; atorvastatin-lactone; atorvastatin-lactone-ether-glucuronide / G3; (Bis-(P-Hydroxyphenyl)-Pyridyl-2-Methane; Bis-(P-Hydroxy-Phenyl)-Pyridyl-2-Methane Glucuronide; BILR 355; BILR M10; BILR M12; BILR M14; BILR M15; BILR M16; BILR M7; Bosentan; Bosentan Glucuronide; Biotin; benzoate; Benzoic Acid Glucuronide; calcium(2+); S-carboxy ibuprofen; S-carboxy ibuprofen glucuronide; Carbamazepine; Carbamazepine Glucuronide; Cadmium; CD6168; CD6168 Glucuronide; cellobiose.
Boundary reactions, extracellular space, both ways: L-cysteinylglycine; Chloramphenicol; Chloramphenicol 3-Glucuronide; Choline; Cholate; Choline sulfate; Citrate; Chloride; Celecoxib; Carboxycelecoxib; Carboxycelecoxib Glucuronide; Celecoxib Glucuronide; Clopidogrel Carboxylic Acid; Clopidogrel Acyl-Beta-D-Glucuronide; Carbon dioxide; Co2+; L-Carnitine; cerivastatin-M1; cerivastatin-M23; crotonobetaine; Cu2+; cerivastatin-M1-glucuronide; cerivastatin-M23-glucuronide; L-cysteine; Clonazepam; Deaminated Amiodarone (M5); Deaminated Amiodarone Glucuronide (M14); Diclofenac; Diclofenac Acyl Glucuronide; deoxycholic acid; Di-N-Desethylamiodarone (DDEA); Di-N-Desethylamiodarone Glucuronide Conjugate (DDEA_Glc); Desmethylastemizole; Desmethylastemozole Glucuronide; Gemcitabine; 2,2-Difluorodeoxyuridine; glycochenodeoxycholate; 1,4-Dihydroxy-2-naphthoate; Diacetyl; Digoxin; Digoxin 16-Glucuronide; Deleobuvir; Deleobuvir Glucuronide; 5-O-Desmethyl Donepezil; 6-O-Desmethyldonepezil; Donepezil Metabolite M11; Donepezil Metabolite M12; Donepezil Metabolite M13; Donepezil Metabolite M14; Donepezil Metabolite M9; Etravarine Dihydroxylated (M4, M5, M6); Etravarine Dihydroxylated Glucuronide; Dihydroxyvoriconazole; Dihydroxyvoriconazole Glucuronide; 2-deoxy-D-ribose; Dextrorphan; Dextrorphan O-Glucuronide; Efavirenz; Efavirenz Glucuronide; Eltrombopag; Eltrombopag Glucuronide (M2); Eltrombopag M3 (Glucuronide Conjugate); Eltrombopag M4 (Glucuronide Conjugate); Estradiol c; 17beta-estradiol 3-glucosiduronic acid; Estriol c; 16-Glucuronide-estriol; Estrone cytosol; estrone 3-glucosiduronic acid; Ethanol; Ezetimibe; Ezetimibe Glucuronide; Fe2+; Fe3+; Ferrichrome; Formate; D-Fructose; fluvastatin; fluvstatin-glucuronide; des-isopropyl-dihydro-fluvastatin-tetranor; des-isopropyl-dihydro-fluvastatin-tetranor-glucuronide; D-Galactose; galactitol; D-Glucosamine; gamma-butyrobetaine; glycocholate; glucuronide-conjugate of 3-methoxy-acetaminophen; D-glucose; D-glucuronate; L-glutamine; Galantamine; Galantamine Glucuronide; L-glutamate; Glycine; Glycyl-L-asparagine; Glycyl-L-aspartate; glycine betaine; Glycerol; Glycerol 3-phosphate; Gly-Cys; Glycyl-L-glutamine; Glycyl-L-glutamate; Glycylleucine; Glycyl-L-methionine; Glycylphenylalanine; Glycylproline; Glycyl-L-tyrosine; Gemfibrozil; Gemfibrozil 1-O-Beta-Glucuronide; Gemfibrozil M1 (4-Ring Hydroxylated Metabolite); Gemfibrozil M2 (Benzyl Alcohol Metabolite); Gemfibrozil M3 (Benzoic Acid Metabolite); M3 Glucuronide; M2 Glucuronide; M1 Glucuronide; glucuronide-thiomethyl-acetaminophen conjugate; proton; Water; Hydrogen sulfide; L-histidine; Hesperetin; Hesperetin 3,7-Diglucuronide; Hesperetin 3-O-Glucuronide (Aglycone Of Hesperidin); Hesperetin 3-O-Sulfate; Hesperetin 3-O-Glucuronide 7-Sulfate; Hesperetin 7-O-Glucuronide (Aglycone Of Hesperidin); Hesperetin 7-O-Sulfate; Hesperetin 7-O-Glucuronide 3-Sulfate; ibuprofen-S; ibuprofen acyl glucuronide; L-isoleucine; Indomethacin; Indomethacin Glucuronide; Indinavir; Indanyl Glucuronide M1; Isosorbide 5-Mononitrate; Isosorbide 5-Mononitrate 2-Beta-D-Glucuronide; potassium; Ketoprofen (2-(3-Benzoylphenyl)Propionic Acid); Ketoprofen Glucuronide; D-lactate; L-lactate; L-leucine; Losartan-E3174/ losartan-M6; Losartan; Losartan-N1-glucuronide; Losartan-M4 (glucuronide derivative); Losartan-N2-glucuronide / Losartan-M7; L-lysine; Maltose.
Boundary reactions, extracellular space, both ways: Maltohexaose; maltotriose; D-Mannose; Midazolam; Midazolam Glucuronide; Midazolam-Glucuronide; D-Methionine; L-methionine; L-methionyl-L-alanine; L-methionine-R-sulfoxide; L-Methionine Sulfoxide; magnesium; Misonidazole; Misonidazole Glucuronide; Mn2+; D-Mannitol; Menaquinone 7; Menaquinone 8; Morphine; Morphine 3-Glucuronide; Morphine 6-Glucuronide; Metronidazole; Metronidazole Beta-D-Glucuronide; Sodium; Nicotinate; Nitrosochloramphenicol; Ammonium; Nisoldipine (M5); Nisoldipine (M5) Glucuronide; Norverapamil; Norverapamil Glucuronide; Nitrazepam, Benzalin, Neozepam; O2; O-Desmethylepigalantamine; O-Desmethylepigalantamine Glucuronide; O-Desmethylgalantamine; O-Desmethylgalantamine Glucuronide; Etravarine Monohydroxylated (M1, M2, M3); Etravarine Monohydroxylated Glucuronide (M7); P-Hydroxyphenobarbital; Phenobarbital O-Glucuronide; Ornithine; L-phenylalanine; Protoheme; p-hydroxyphenylpropionic acid; 3-(3-Hydroxyphenyl)Propionate Glucuronide; Phenacetin Glucuronide; hydrogenphosphate; (R)-Pantothenate; L-proline; Probenecid; Probenecid Acyl Beta-D-Glucuronide; Prontosil; Prontosil Glucuronide; Propranolol; Propranolol Glucuronide; Paroxetine Mi; Paroxetine Mii; Paroxetine Mii Glucuronide; Paroxetine Mi Glucuronide; Putrescine; pitavastatin; pitavastatin-glucuronide; pullulan (n=1200 repeat units, alpha-1,4 and alph-1,6 bounds); pravastatin; pravastatin glucuronide; Ubiquinone-8; R406; Lactam N-Glucuronide Of R406; R529; Glucuronide R529; Regorafenib; regorafenib-N-ß-glucuronide; Repaglinide; Repaglinide Acyl-Beta-D-Glucuronide; D-ribose; Riboflavin; SKF 104557 (N-Despropyl Ropinirole); SKF 104557 Carbamyl Glucuronide; SKF 96990; SKF 96990 Glucuronide; Hydroxy Ropinirole; SKF 89124 Glucuronide; rosuvastatin; rosuvastatin-glucuronide; Salicin; Sb-611855 (Intermediate Of M3); Sb_Y (Intermediate Of M4); D-glucitol; SCH 488128; SCH 57871; SCH 57871 Glucuronide; L-serine; Nw 1689 (N-Dealkylated Safinamide); Nw 1689 Acyl Glucuronide; Sulfathiazole; Sulfathiazole Glucuronide; simvastatin-acyl-glucuronide; 2-Sulfamoylacetylphenol; 2-Sulfamoylacetylphenol Glucuronide; simvastatin dihydroxy acid form; SN-38; SN38 glucuronide; sulfate; Spermidine; Sulfinpyrazone; Sulfinpyrazone Glucuronide; Sulfinpyrazone Sulfone; Sulfinpyrazone Sulfone Glucuronide; Sitagliptin; Sitagliptin M3 (Ether Glucuronide Conjugate Of A Hydroxylated Derivative); Sitagliptin M4 (N-Carbomyl Glucuronide Conjugate); Succinate; Sucrose; N-(2-Methyl-3-Chlorophenyl)-Anthranilic Acid; Taurine; taurocholate; taurochenodeoxycholate; Taurodeoxycholic acid; Troglitazone; Troglitazone Glucuronide; Thiamin; L-threonine; thiomethyl-sulphoxide-conjugate-acetaminophen; Tolfenamic Acid; Tolfenamic Acid 1A; Tolfenamic Acid 1B; Tolfenamic Acid 1X; Tolfenamic Acid 2; Tolfenamic Acid 2A; Tolfenamic Acid 3; Tolfenamic Acid 4; N-(2-Hydroxymethyl-3-Chlorophenyl)-Anthranilic Acid; N-(2-Hydroxymethyl-3-Chloro-4-Hydroxyphenyl)-Anthranilic Acid; N-(2-Formyl-3-Chlorophenyl) Anthranilic Acid; N-(2-Methyl-3- Chloro-4-Hydroxyphenyl)-Anthranilic Acid; Tolfenamic Acid M4A; N-(2-Methyl-3-Chloro-5-Hydroxyphenyl)-Anthranilic Acid; Tolfenamic Acid M5A; Tolfenamic Acid M5B; N-(2-Carboxy-3-Chlorophenyl)-Anthranilic Acid; N-(2-Methyl-3-Chloro-4-Metoxyphenyl)-Anthranilic Acid; Telmisartan; Telmisartan Glucuronide; thiomethyl-conjugate-acetaminophen; Tolcapone; Tolcapone N-Acetyl Amino Metabolite; Tolcapone N-Acetyl Amino Glucuronide; Tolcapone Amine Derivative; Tolcapone Amine Glucuronide.
Boundary reactions, extracellular space, both ways: Tolcapone 3-Beta-D-Glucuronide; Tempol 1-O-Glucuronide And 4-O-Glucoside; Tempol 4-O-Glucoside; Tempol 4-O-Glucuronide; Tempol Hydroxylamine; Trehalose; L-tryptophan; thiomethyl-sulphoxide-acetaminophen-glucuronide; L-tyrosine; uracil; Urea; L-valine; Xanthine; Zinc.